EMBL GEMs Mycobacterium tuberculosis H37Rv: Other Amino Acid Metabolism
Organism: Mycobacterium tuberculosis H37Rv
5 reactions and 5 genes.
The model file names no subsystems; reactions are grouped by the subsystem or pathway that their identifiers have in BiGG, VMH, KEGG or MetaCyc, so a group may be only a fragment of its pathway.

1. Amidase (AMID4), EC 3.5.1.4
   H2O + Acetamide -> Acetate + Ammonium  (cytosol)
   Genes: amiA2

2. Choline dehydrogenase (CHOLD), EC 1.1.1.1
   Choline + NAD+ -> Betaine aldehyde + H+ + NADH  (cytosol)
   Genes: Rv1279

3. D amino acid oxidase (DALAOX), EC 1.4.3.3
   D-Alanine + H2O + O2 -> Hydrogen peroxide + Ammonium + Pyruvate  (cytosol)
   Genes: aao

4. G glutamyltransferase (GTMLT), EC 2.3.2.2
   L-Alanine + Reduced glutathione -> Cys-Gly + 5 L Glutamyl L alanine  (cytosol)
   Genes: ggtA and ggtB

5. NH4OH dissociation (NH4OHDs)
   H+ + Ammonium hydroxide <-> H2O + Ammonium  (cytosol)